N-acetyl-D-galactosamine degradation in an organism or community that the file does not name
Subsystem of BL7 (wtscott31/megasphaera-mjr8396c-gem), a genome-scale metabolic model of an organism or community that the file does not name. It holds 3 reactions and 1 gene.

- H2O + N-Acetyl-D-glucosamine 6-phosphate → Acetate + D-Glucosamine phosphate in the cytosol. N-Acetyl-D-glucosamine-6-phosphate amidohydrolase (EC 3.5.1.25), encoded by APHX01000061_1_26. KEGG R02059; MetaNetX MNXR95528.
- H2O + N-Acetyl-D-galactosamine 6-phosphate ⇌ Acetate + D-Galactosamine 6-phosphate in the cytosol. N-Acetyl-D-galactosamine 6-phosphate amidohydrolase (EC 3.5.1.25), encoded by APHX01000061_1_26. KEGG R05168; MetaNetX MNXR109369.
- ATP + D-Tagatose 6-phosphate → H+ + ADP + D-Tagatose 1,6-biphosphate in the cytosol. ATP:D-tagatose-6-phosphate 1-phosphotransferase (EC 2.7.1.56), no gene assigned. KEGG R03236; MetaNetX MNXR102509.